Fischerella-sp-NIES-3754 (paromita98/RECONSTRUCTION-OF-GENOME-SCALE-METABOLIC-MODEL): glycogen degradation II
Organism: an organism or community that the file does not name
21 reactions and 4 genes.

reaction | equation | compartment | EC | gene rule | PMID
D-Ribose 1,5-phosphomutase | Ribose 1-phosphate <-> ribose-5-phosphate | cytosol | 5.4.2.2, 2.7.5.1 | - | -
ATP:beta-D-glucose 6-phosphotransferase | ATP + beta-D-Glucose -> H+ + ADP + beta-D-Glucose 6-phosphate | cytosol | 2.7.1.1, 2.7.1.2 | - | -
alpha-D-glucose 1,6-phosphomutase | Glucose-1-phosphate <-> beta-D-Glucose 6-phosphate | cytosol | 5.4.2.2, 2.7.5.1 | - | -
alpha-D-Hexose 1-phosphate 1,6-phosphomutase | alpha-D-Hexose 1-phosphate <-> alpha-D-Hexose 6-phosphate | cytosol | 5.4.2.2, 2.7.5.1 | - | -
1,4-alpha-D-Glucan:orthophosphate alpha-D-glucosyltransferase | Phosphate + Starch -> Glucose-1-phosphate + Amylose | cytosol | 2.4.1.1 | NZ_AP017305_1_5643827_5645986 or NZ_AP017305_1_5760929_5758839 | -
alpha-D-Glucose 1-phosphate 1,6-phosphomutase | Glucose-1-phosphate <-> D-glucose-6-phosphate | cytosol | 5.4.2.2, 2.7.5.1 | - | -
glycogen phosphorylase | Phosphate + branching glycogen <-> Glucose-1-phosphate + glycogen(n-1)branch | cytosol | 2.4.1.1 | NZ_AP017305_1_5643827_5645986 or NZ_AP017305_1_5760929_5758839 | -
Amylomaltase (maltotriose) | Maltose + Amylotriose <-> D-Glucose + Maltotetraose | cytosol | 2.4.1.25, 2.4.1.3 | NZ_AP017305_1_5035191_5033674 or NZ_AP017305_1_5585558_5587036 | -
ATP:D-glucose 6-phosphotransferase | D-Glucose + ATP -> H+ + ADP + D-glucose-6-phosphate | cytosol | 2.7.1.1, 2.7.1.2 | - | -
Amylomaltase (maltotetraose) | Maltose + Maltotetraose <-> D-Glucose + Maltopentaose | cytosol | 2.4.1.25, 2.4.1.3 | NZ_AP017305_1_5035191_5033674 or NZ_AP017305_1_5585558_5587036 | -
Amylomaltase (maltopentaose) | Maltose + Maltopentaose <-> D-Glucose + Maltohexaose | cytosol | 2.4.1.25, 2.4.1.3 | NZ_AP017305_1_5035191_5033674 or NZ_AP017305_1_5585558_5587036 | -
Amylomaltase (maltohexaose) | Maltose + Maltohexaose <-> D-Glucose + Maltoheptaose | cytosol | 2.4.1.25, 2.4.1.3 | NZ_AP017305_1_5035191_5033674 or NZ_AP017305_1_5585558_5587036 | -
D-Ribose 1,5-phosphomutase | Ribose 1-phosphate <-> alpha-D-Ribose 5-phosphate | cytosol | 5.4.2.2, 2.7.5.1 | - | -
ATP:alpha-D-glucose 6-phosphotransferase | ATP + ALPHA-D-GLUCOSE -> H+ + ADP + 6-O-phosphonato-alpha-D-glucopyranose | cytosol | 2.7.1.1, 2.7.1.2 | - | -
R06185 | Phosphate + Dextrin -> Glucose-1-phosphate + Amylose | cytosol | 2.4.1.1 | NZ_AP017305_1_5643827_5645986 or NZ_AP017305_1_5760929_5758839 | -
gamma-amylase (exo, acting on n=27 starch) | 26 H2O + starch (n=27, 3xalpha1-6, 23xalpha1-4)-e0 -> 27 D-Glucose | extracellular space | 3.2.1.3 | - | -
gamma-amylase (exo, acting on maltotridecaose) | Maltotridecaose-e0 + 12 H2O -> 13 D-Glucose | extracellular space | 3.2.1.3 | - | -
gamma-amylase (exo, acting on Maltoundecaose) | 10 H2O + Maltoundecaose-e0 -> 11 D-Glucose | extracellular space | 3.2.1.3 | - | -
gamma-amylase (exo, acting on Maltooctaose) | 7 H2O + Maltooctaose-e0 -> 8 D-Glucose | extracellular space | 3.2.1.3 | - | -
gamma-amylase (exo, acting on Maltohexaose) | 5 H2O + Maltohexaose-e0 -> 6 D-Glucose | extracellular space | 3.2.1.3 | - | -
gamma-amylase (exo, acting on n=19 starch) | 18 H2O + starch (n=19, 3xalpha1-6, 15xalpha1-4)-e0 -> 19 D-Glucose | extracellular space | 3.2.1.3 | - | -